One subsystem of allOutput (diCenzo-GC/Rhizobium_review_article), a genome-scale metabolic model of an organism or community that the file does not name: 3 reactions and 4 genes.
The model file names no subsystems; reactions are grouped by the subsystem or pathway that their identifiers have in BiGG, VMH, KEGG or MetaCyc, so a group may be only a fragment of its pathway.

1. L-Alanine racemase, EC 5.1.1.1
   L-Alanine ⇌ D-Alanine  (cytosol)
   Genes: smc00557
   Note: PROTEIN_ASSOCIATION:Alr;KEGG_RID:R00401;PROTEIN_CLASS:5.1.1.1;SUPPORT_LEVEL:Predicted;REFERENCES:

2. D-alanine transaminase, EC 2.6.1.21
   2-Oxoglutarate + D-Alanine ⇌ Pyruvate + D-Glutamate  (cytosol)
   Genes: sma0093 or smc01047
   Note: PROTEIN_ASSOCIATION:(Sma0093 or Smc01047);KEGG_RID:R01148;PROTEIN_CLASS:2.6.1.21;SUPPORT_LEVEL:Predicted;REFERENCES:

3. D-AlanineD-Alanine ligase (ADP-forming), EC 6.3.2.4
   ATP + 2 D-Alanine → ADP + Phosphate + H+ + Ala-Ala  (cytosol)
   Genes: smc01871
   Note: PROTEIN_ASSOCIATION:Ddl;KEGG_RID:R01150;PROTEIN_CLASS:6.3.2.4;SUPPORT_LEVEL:Experimental;REFERENCES:This study

Genes: sma0093, smc01047, smc00557, smc01871

Subsystem: D-Alanine metabolism